Nucleotide salvage pathway in Bifidobacterium longum longum BBMN68
Subsystem of AGORA2 Bifidobacterium longum longum BBMN68, a genome-scale metabolic model of Bifidobacterium longum longum BBMN68, version 2.01. It holds 4 reactions and 3 genes.

1. Adenine Phosphoribosyltransferase, EC 2.4.2.7, 2.4.2.8
   Adenine + 5-Phospho-alpha-D-ribose 1-diphosphate → AMP + Diphosphate  (cytosol)
   Genes: 890402.8.peg.433
   Rhea 16612; KEGG R00190; MetaNetX MNXR95482

2. Guanine Phosphoribosyltransferase, EC 2.4.2.22, 2.4.2.7, 2.4.2.8
   Guanine + 5-Phospho-alpha-D-ribose 1-diphosphate → GMP + Diphosphate  (cytosol)
   Genes: 890402.8.peg.1770
   Rhea 25427; KEGG R01229; MetaNetX MNXR100409

3. Hypoxanthine Phosphoribosyltransferase (Hypoxanthine), EC 2.4.2.8
   Hypoxanthine + 5-Phospho-alpha-D-ribose 1-diphosphate → IMP + Diphosphate  (cytosol)
   Genes: 890402.8.peg.1770
   Rhea 17976; KEGG R01132; MetaNetX MNXR100752

4. uracil phosphoribosyltransferase, EC 2.4.2.9
   5-Phospho-alpha-D-ribose 1-diphosphate + uracil → Diphosphate + UMP  (cytosol)
   Genes: 890402.8.peg.1564
   KEGG R00966; MetaNetX MNXR105142